Nucleotide sugar metabolism in Escherichia coli KTE203
Subsystem of AGORA2 Escherichia coli KTE203, a genome-scale metabolic model of Escherichia coli KTE203, version 2.01. It holds 6 reactions and 11 genes.

1. GTP:alpha-D-glucose-1-phosphate guanylyltransferase
   D-Glucose 1-phosphate + GTP + H+ -> GDP-glucose + Diphosphate  (cytosol)
   Genes: A15G_RS11850 or WP_000011590.1

2. CDP-3,6-dideoxy-D-glucose 2-epimerase
   CDP-3,6-dideoxy-D-glucose <-> CDP-3,6-dideoxy-D-mannose  (cytosol)
   Genes: A15G_RS19200 or WP_000866670.1

3. ADP:glucose-1-phosphate adenylyltransferase
   ADP + D-Glucose 1-phosphate + H+ <-> ADP alpha-D-glucoside(2-) + phosphate  (cytosol)
   Genes: WP_001090359.1

4. Glucose-1-Phosphate Thymidylyltransferase, EC 2.7.7.24
   dTTP + D-Glucose 1-phosphate + H+ -> dTDP-glucose(2-) + Diphosphate  (cytosol)
   Genes: A15G_RS0122655 or A15G_RS19185
   MetaNetX MNXR69063

5. DTDPglucose 4, 6-Dehydratase, EC 4.2.1.46
   dTDP-glucose(2-) -> dTDP-4-dehydro-6-deoxy-alpha-D-glucose(2-) + H2O  (cytosol)
   Genes: A15G_RS19190 or WP_001226588.1
   MetaNetX MNXR5009

6. ATP:D-ribose-5-phosphate 1-phosphotransferase
   ATP + alpha-D-Ribose 5-phosphate <-> ADP + H+ + D-Ribose 1,5-bisphosphate  (cytosol)
   Genes: A15G_RS10210 or WP_000068079.1

Genes: A15G_RS11850, WP_000011590.1, A15G_RS19200, WP_000866670.1, WP_001090359.1, A15G_RS0122655, A15G_RS19185, A15G_RS10210, WP_000068079.1, A15G_RS19190, WP_001226588.1